AGORA 1.03 Kytococcus sedentarius DSM 20547: genome-scale metabolic model of Kytococcus sedentarius DSM 20547
AGORA reconstructs the metabolism of human gut microbes semi-automatically (Magnusdottir et al. 2017, PMID 27893703).

The model has 1198 reactions, 1062 metabolites and 651 genes. Metabolites by compartment: cytosol 938, extracellular space 124.

Subsystems (reactions, genes):
- Transport, extracellular: 136, 55
- Exchange/demand reaction: 132, 103
- Fatty acid synthesis: 128, 16
- Glycerophospholipid metabolism: 92, 13
- Nucleotide interconversion: 59, 34
- Valine, leucine, and isoleucine metabolism: 39, 28
- Cell wall biosynthesis: 30, 15
- Glycolysis/gluconeogenesis: 30, 36
- Folate metabolism: 29, 20
- Lipopolysaccharide biosynthesis: 29, 1
- NAD metabolism: 20, 15
- Pentose phosphate pathway: 20, 18
- Terpenoid backbone biosynthesis: 19, 8
- Arginine and proline metabolism: 18, 16
- Peptide metabolism: 18, 7
- Citric acid cycle: 17, 15
- Methionine and cysteine metabolism: 17, 13
- Glycine, serine, alanine, and threonine metabolism: 17, 21
- Histidine metabolism: 16, 18
- Pyruvate metabolism: 15, 19
- Vitamin B2 metabolism: 15, 12
- Pyrimidine catabolism: 13, 8
- Ubiquinone and other terpenoid-quinone biosynthesis: 13, 9
- Tryptophan metabolism: 12, 12
- Phenylalanine metabolism: 12, 15
- CoA synthesis: 11, 11
- Vitamin B6 metabolism: 11, 9
- Purine synthesis: 11, 13
- Aminosugar metabolism: 11, 11
- Pyrimidine synthesis: 11, 12
- Vitamin B12 metabolism: 10, 4
- Reactions with no subsystem: 10, 16
- Heme synthesis: 10, 10
- Fructose and mannose metabolism: 10, 11
- Propanoate metabolism: 9, 13
- Purine catabolism: 9, 5
- Thiamine metabolism: 9, 10
- Fatty acid oxidation: 8, 7
- Butanoate metabolism: 8, 8
- Alanine and aspartate metabolism: 8, 10
- Glutamate metabolism: 8, 9
- Tyrosine metabolism: 7, 9
- Pentose and glucuronate interconversions: 7, 9
- Lysine metabolism: 6, 3
- Starch and sucrose metabolism: 6, 5
- Unassigned: 6, 7
- Urea cycle: 5, 6
- Oxidative phosphorylation: 5, 7
- beta-Alanine metabolism: 4, 5
- Nucleotide salvage pathway: 4, 4
- Cholesterol metabolism: 4, 3
- Inositol phosphate metabolism: 4, 2
- Glutathione metabolism: 3, 10
- Biotin metabolism: 3, 3
- Galactose metabolism: 3, 4
- Glyoxylate and dicarboxylate metabolism: 3, 7
- Sulfur metabolism: 3, 8
- Nucleotide sugar metabolism: 2, 0
- tRNA Charging: 2, 2
- Tetrahydrobiopterin metabolism: 2, 2
- Ascorbate and aldarate metabolism: 2, 1
- Miscellaneous: 2, 3
- Squalene and cholesterol synthesis: 2, 2
- Nitrogen metabolism: 2, 1
- Bile acid synthesis: 2, 4
- ROS detoxification: 2, 4
- Aminobenzoate degradation: 1, 1
- Vitamin A metabolism: 1, 3
- Lipoate metabolism: 1, 1
- Carbon fixation in photosynthetic organisms: 1, 1
- Selenoamino acid metabolism: 1, 1
- Others: 1, 1
- CoA catabolism: 1, 1

Biomass reaction biomass515: 0.0030965 10-Formyltetrahydrofolate + 0.0030965 2-Demethylmenaquinone 8 + 0.0030965 5-Methyltetrahydrofolate + 0.0030965 acyl carrier protein + 0.025011 Peptidoglycan polymer (n subunits) + 0.0030965 Adenosylcobalamin + 0.42793 L-alanine + 0.0030965 S-Adenosyl-L-methionine + 0.2467 L-argininium(1+) + 0.20083 L-asparagine + 0.20083 L-aspartate(1-) + 40.1102 ATP + 0.0030965 calcium(2+) + 0.0030965 Chloride + 0.010648 cardiolipin (tetraoctadecanoyl, n-C18:0) + 0.010648 cardiolipin (14-methyl-hexadecanoyl, anteiso-C17) + 0.010648 cardiolipin (15-methyl-hexadecanoyl, iso-C17) + 0.0030965 Coenzyme A + 0.0030965 Co2+ + 0.025011 core oligosaccharide lipid A + 0.084104 CTP + 0.0030965 Cu2+ + 0.076146 L-cysteine + 0.0090889 dATP + 0.022945 dCTP + 0.022945 dGTP + DNA replication + 0.0090889 dTTP + 0.0030965 Flavin adenine dinucleotide oxidized + 0.0030965 Fe2+ + 0.0030965 Fe3+ + 0.21909 L-glutamine + 0.21909 L-glutamate(1-) + 0.50987 Glycine + 0.0030965 Reduced glutathione + 0.13541 GTP + 35.5403 Water + 0.079264 L-histidine + 0.2418 L-isoleucine + 0.0030965 potassium + 0.37539 L-leucine + 0.28544 L-lysinium(1+) + 0.1278 L-methionine + 0.0030965 magnesium + 0.0030965 Mn2+ + 0.0030965 Menaquinone 8 + 0.0030965 Nicotinamide adenine dinucleotide + 0.0030965 Nicotinamide adenine dinucleotide phosphate + 0.010648 phosphatidylethanolamine (dioctadecanoyl, n-C18:0) + 0.010648 Phosphatidylethanolamine (14-methyl-hexadecanoyl, anteiso-C17) + 0.010648 Phosphatidylethanolamine (15-methyl-hexadecanoyl, iso-C17) + 0.010648 Phosphatidylglycerol (dioctadecanoyl, n-C18:0) + 0.010648 Phosphatidylglycerol (14-methyl-hexadecanoyl, anteiso-C17) + 0.010648 Phosphatidylglycerol (15-methyl-hexadecanoyl, iso-C17) + 0.15452 L-phenylalanine + 0.0030965 Protoheme + 0.18435 L-proline + Protein biosynthesis + 0.0030965 Putrescine + 0.0030965 Pyridoxal 5-phosphate + 0.0030965 Ubiquinone-8 + 0.0030965 Riboflavin + RNA transcription + 0.17946 L-serine + 0.0030965 Siroheme + 0.0030965 sulfate + 0.0030965 Spermidine + 0.0030965 5,6,7,8-Tetrahydrofolate + 0.0030965 Thiamine diphosphate + 0.21107 L-threonine + 0.047202 L-tryptophan + 0.12068 L-tyrosine + 0.025011 Undecaprenyl diphosphate + 0.090832 UTP + 0.35223 L-valine + 0.0030965 Zinc => 0.025011 Peptidoglycan polymer (n-1 subunits) + 40 ADP + 0.0030965 apoprotein + Produced biomass + 0.0030965 Cobinamide + 0.0030965 5,6-Dimethylbenzimidazole + 40 proton + 39.9969 hydrogenphosphate + 0.48459 Diphosphate